AGORA2 Salmonella enterica subsp enterica serovar Newport str CVM 19567: Alanine and aspartate metabolism
Organism: Salmonella enterica subsp enterica serovar Newport str CVM 19567
12 reactions and 19 genes.

1. Alanine Racemase, EC 5.1.1.1
   L-alanine <-> D-alanine  (cytosol)
   Genes: 796735.3.106.peg or 796735.3.1148.peg
   Rhea 20252; KEGG R00401; MetaNetX MNXR95693

2. D-alanine--D-alanine ligase (EC 6.3.2.4)
   2 D-alanine + ATP -> ADP + D-Alanyl-D-alanine + H+ + phosphate  (cytosol)
   MetaNetX MNXR614

3. D-Amino acid dehydrogenase, EC 1.4.99.1
   D-alanine + FAD + H2O -> FADH2 + Ammonium + Pyruvate  (cytosol)
   Genes: SEEN567_RS28740
   MetaNetX MNXR82105

4. N-Acetyl-L-Aspartate Amidohydrolase, EC 3.5.1.15
   N-acetyl-L-aspartate(2-) + H2O -> Acetate + L-aspartate  (cytosol)
   Genes: SEEN567_RS35780
   MetaNetX MNXR101806

5. Argininosuccinate Synthase, EC 6.3.4.5
   L-aspartate + ATP + L-citrulline -> AMP + N(omega)-(L-Arginino)succinate + H+ + Diphosphate  (cytosol)
   Genes: 796735.3.1720_23.peg
   Rhea 10935; KEGG R01954; MetaNetX MNXR95949

6. Argininosuccinate Lyase, EC 4.3.2.1
   N(omega)-(L-Arginino)succinate <-> L-arginine + Fumarate  (cytosol)
   Genes: 796735.3.2564_25.peg or 796735.3.4333_26.peg
   Rhea 24023; KEGG R01086; MetaNetX MNXR95948

7. Asparagine Synthase (Glutamine-Hydrolysing), EC 6.3.5.4
   L-aspartate + ATP + L-glutamine + H2O -> AMP + L-asparagine + L-glutamate + H+ + Diphosphate  (cytosol)
   Genes: 796735.3.1266_11.peg
   Rhea 12231; KEGG R00578; MetaNetX MNXR96059

8. L Aspartate ammonia ligase ADP forming
   L-aspartate + ATP + Ammonium <-> ADP + L-asparagine + H+ + phosphate  (cytosol)
   Genes: WP_000442833.1 or SEEN567_RS30680
   MetaNetX MNXR93660

9. L-Asparagine Amidohydrolase / Cyanoamino Acid Metabolism / Nitrogen Metabolism Ec:3.5.1.1 Ec:3.5.1.38
   L-asparagine + H2O -> L-aspartate + Ammonium  (cytosol)
   Genes: 796735.3.1532_15.peg or 796735.3.2638_16.peg or 796735.3.2875_15.peg
   MetaNetX MNXR81754

10. asparagine synthetase, EC 6.3.1.1
   L-aspartate + ATP + Ammonium -> AMP + L-asparagine + H+ + Diphosphate  (cytosol)
   Genes: 796735.3.1254.peg
   MetaNetX MNXR81756

11. L-aspartase, EC 4.3.1.1
   L-aspartate -> Fumarate + Ammonium  (cytosol)
   Genes: WP_000069440.1 or SEEN567_RS24395
   Rhea 16604; KEGG R00490; MetaNetX MNXR96099

12. Aspartate Transaminase, EC 2.6.1.1
   2-Oxoglutarate + L-aspartate <-> L-glutamate + Oxaloacetate  (cytosol)
   Genes: 796735.3.1933.peg or 796735.3.2225.peg or 796735.3.2324.peg
   Rhea 21827; KEGG R00355; MetaNetX MNXR96079

Genes: 796735.3.106.peg, 796735.3.1148.peg, 796735.3.2564_25.peg, 796735.3.4333_26.peg, 796735.3.1720_23.peg, 796735.3.1266_11.peg, 796735.3.1254.peg, WP_000442833.1, SEEN567_RS30680, WP_000069440.1, SEEN567_RS24395, 796735.3.1933.peg, 796735.3.2225.peg, 796735.3.2324.peg, SEEN567_RS28740, SEEN567_RS35780, 796735.3.1532_15.peg, 796735.3.2638_16.peg, 796735.3.2875_15.peg